One subsystem of AGORA2 Porphyromonadaceae nov ERR2221201, a genome-scale metabolic model of Porphyromonadaceae nov ERR2221201, version 2.01: 4 reactions and 20 genes.
Reactions are grouped by the subsystem they have in other AGORA2 strains.

- D-Glucose 1-phosphate + H+ + UTP <-> Diphosphate + UDPglucose in the cytoplasm. UTP-Glucose-1-Phosphate Uridylyltransferase (EC 2.7.7.9), no gene assigned.
- UDPglucose <-> UDP-D-galactose(2-) in the cytoplasm. UDPglucose 4-Epimerase (EC 5.1.3.2), encoded by ERR2221201.contigs.RAST.CDS.1681 or ERR2221201.contigs.RAST.CDS.150 or ERR2221201.contigs.RAST.CDS.1538.
- H2O + Lactose -> D-Galactose + D-glucose in the cytoplasm. b-galactosidase (EC 3.2.1.23), encoded by ERR2221201.contigs.RAST.CDS.2856 or ERR2221201.contigs.RAST.CDS.604 or ERR2221201.contigs.RAST.CDS.1540 or ERR2221201.contigs.RAST.CDS.595 or ERR2221201.contigs.RAST.CDS.603 or ERR2221201.contigs.RAST.CDS.2773 or ERR2221201.contigs.RAST.CDS.848 or ERR2221201.contigs.RAST.CDS.2750 or ERR2221201.contigs.RAST.CDS.1070 or ERR2221201.contigs.RAST.CDS.2846 or ERR2221201.contigs.RAST.CDS.605 or ERR2221201.contigs.RAST.CDS.1317 or ERR2221201.contigs.RAST.CDS.594 or ERR2221201.contigs.RAST.CDS.2776 or ERR2221201.contigs.RAST.CDS.1714.
- ATP + D-Galactose -> ADP + D-galactopyranose 1-phosphate + H+ in the cytoplasm. Galactokinase (EC 2.7.1.6), encoded by ERR2221201.contigs.RAST.CDS.1539 or ERR2221201.contigs.RAST.CDS.2264.

Subsystem: Galactose metabolism